Lactobacillus brevis KB290 (Tjmoutinho/Lactobacillus): Nicotinate and nicotinamide metabolism
Organism: Levilactobacillus brevis KB290
10 reactions and 9 genes.
The model file names no subsystems; reactions are grouped by the subsystem or pathway that their identifiers have in BiGG, VMH, KEGG or MetaCyc, so a group may be only a fragment of its pathway.

1. N-Ribosylnicotinamide:orthophosphate ribosyltransferase (rxn01646_c), EC 2.4.2.1
   Phosphate + N-Ribosylnicotinamide <-> H+ + Nicotinamide + Ribose 1-phosphate  (cytosol)
   Genes: 1001583_._3_._peg_._1504

2. Nicotinamide amidohydrolase (rxn00938_c), EC 3.5.1.19, 3.5.1.4
   H2O + Nicotinamide -> NH3 + Niacin  (cytosol)
   Genes: 1001583_._3_._peg_._241

3. Nicotinate D-ribonucleoside:orthophosphate ribosyltransferase (rxn01647_c), EC 2.4.2.1
   Phosphate + Nicotinate D-ribonucleoside <-> H+ + Niacin + Ribose 1-phosphate  (cytosol)
   Genes: 1001583_._3_._peg_._1504

4. Nicotinate D-ribonucleotide:diphosphate phosphoribosyltransferase (rxn01265_c), EC 2.4.2.11
   PPi + Nicotinate ribonucleotide <-> PRPP + Niacin  (cytosol)
   Genes: 1001583_._3_._peg_._2521 or 1001583_._3_._peg_._544

5. Nicotinate-nucleotide:pyrophosphate phosphoribosyltransferase (carboxylating) (rxn02402_c), EC 2.4.2.19
   H+ + PRPP + Quinolinate -> CO2 + PPi + Nicotinate ribonucleotide  (cytosol)
   Genes: 1001583_._3_._peg_._1542

6. ATP:nicotinamide-nucleotide adenylyltransferase (rxn02155_c), EC 2.7.7.1, 2.7.7.18
   ATP + Nicotinate ribonucleotide <-> PPi + Deamido-NAD  (cytosol)
   Genes: 1001583_._3_._peg_._930 or 1001583_._3_._peg_._930

7. deamido-NAD+:ammonia ligase (AMP-forming) (rxn00138_c), EC 6.3.1.5, 6.3.5.1
   ATP + NH3 + Deamido-NAD -> NAD + PPi + AMP + 2 H+  (cytosol)
   Genes: 1001583_._3_._peg_._545

8. ATP:N-ribosylnicotinamide 5'-phosphotransferase (rxn01671_c), EC 2.7.1.22
   ATP + N-Ribosylnicotinamide <-> ADP + H+ + Nicotinamide ribonucleotide  (cytosol)
   Genes: 1001583_._3_._peg_._1259

9. ATP:nicotinamide-nucleotide adenylyltransferase (rxn00105_c), EC 2.7.7.1, 2.7.7.18
   ATP + Nicotinamide ribonucleotide <-> NAD + PPi  (cytosol)
   Genes: 1001583_._3_._peg_._930

10. ATP:NAD+ 2'-phosphotransferase (rxn00077_c), EC 2.7.1.23
   ATP + NAD <-> NADP + ADP + H+  (cytosol)
   Genes: 1001583_._3_._peg_._1403